Bacillus subtilis 168 iYO844; starch-helper test configuration (mifne/co-cultivation-metabolic-atlas): genome-scale metabolic model of Bacillus subtilis subsp. subtilis str. 168
File Bacillus_subtilis_168_iYO844_curated.xml in the GitHub repository mifne/co-cultivation-metabolic-atlas.

The model has 1250 reactions, 990 metabolites and 844 genes. Metabolites by compartment: cytosol 761, extracellular space 229.
The model file names no subsystems; reactions are grouped by the subsystem or pathway that their identifiers have in BiGG, VMH, KEGG or MetaCyc, so a group may be only a fragment of its pathway.

Subsystems (reactions, genes):
- Exchange and demand reactions: 220, 0
- Transport: 189, 184
- Amino acids and related molecules: 81, 35
- Cofactor and Prosthetic Group Biosynthesis: 66, 67
- Nucleotide Salvage Pathway: 62, 34
- Alternate Carbon Metabolism: 59, 50
- Carbohydrates and related molecules: 54, 38
- Transport, extracellular: 41, 50
- Lipids: 36, 35
- Arginine and proline metabolism: 25, 32
- Nucleotides and nucleic acids: 21, 15
- Purine and Pyrimidine Biosynthesis: 20, 19
- Cell Envelope Biosynthesis: 20, 20
- Glycolysis / Gluconeogenesis: 19, 25
- Valine, leucine, and isoleucine metabolism: 19, 17
- Membrane Lipid Metabolism: 17, 10
- Tyrosine, Tryptophan, and Phenylalanine Metabolism: 17, 20
- Coenzymes and prosthetic groups: 12, 11
- Methionine Metabolism: 12, 10
- Threonine and Lysine Metabolism: 12, 14
- Fatty acid synthesis: 12, 9
- Cell wall: 11, 20
- Membrane bioenergetics: 10, 29
- Pentose phosphate pathway: 10, 8
- Phosphate and sulfur: 9, 3
- Folate Metabolism: 9, 11
- Histidine metabolism: 9, 8
- Citric Acid Cycle: 9, 15
- Glycine and Serine Metabolism: 9, 10
- Alanine and Aspartate Metabolism: 7, 9
- Valine, leucine and isoleucine degradation: 6, 8
- Fatty Acid Degradation: 6, 9
- Cysteine Metabolism: 6, 5
- Other function: 5, 7
- Glyoxylate and dicarboxylate metabolism: 5, 6
- Glycerophospholipid metabolism: 5, 3
- Purine metabolism: 4, 3
- Pyruvate metabolism: 4, 5
- Nucleotide Metabolism: 4, 4
- Butanoate metabolism: 4, 4
- Pyrimidine metabolism: 4, 3
- Glutamate metabolism: 4, 7
- Fructose and mannose metabolism: 3, 3
- Secondary transporters: 3, 2
- Oxidative Phosphorylation: 3, 14
- Terpenoid backbone biosynthesis: 3, 1
- Starch and sucrose metabolism: 3, 3
- Anaplerotic Reactions: 3, 3
- Fatty acid activation: 3, 4
- C4 photosynthetic carbon assimilation cycle, NAD-ME type: 2, 0
- C4 photosynthetic carbon assimilation cycle, NADP-ME type: 2, 0
- Propanoate metabolism: 2, 3
- Nitrogen metabolism: 2, 1
- Biomass and maintenance functions: 2, 0
- Glycerolipid metabolism: 2, 5
- Riboflavin metabolism: 2, 2
- ROS Detoxification: 2, 4
- Cholesterol metabolism: 2, 1
- Teichoic acid biosynthesis: 2, 3
- Central Metabolism: 2, 3
- NAD Metabolism: 2, 2
- gamma-butyrobetaine degradation I: 1, 0
- chitin derivatives degradation: 1, 0
- type IV lipoteichoic acid biosynthesis (S. pneumoniae): 1, 0
- glycerol degradation I: 1, 0
- 2PG transport: 1, 0
- 3PG transport: 1, 0
- Ubiquinone and other terpenoid-quinone biosynthesis: 1, 1
- Methane metabolism: 1, 4
- sulfoquinovose degradation V: 1, 0
- Murein Biosynthesis: 1, 0
- Carbohydrate Metabolism: 1, 1
- Sulfur metabolism: 1, 1
- Vitamins & Cofactor Biosynthesis: 1, 1
- Alternate Carbon, Butanediol Metabolism: 1, 7
- Peptidoglycan biosynthesis: 1, 5
- Purine metabolism (De novo): 1, 2
- Amino Acid Metabolism: 1, 1
- ATP-driven transport: 1, 3
- Glycine, serine and threonine metabolism: 1, 1
- Other Amino Acid Metabolism: 1, 1
- Folate biosynthesis: 1, 1
- DGLU transport: 1, 0
- Putative Transporters: 1, 1
- Galactose metabolism: 1, 1
- Glyoxylate Metabolism: 1, 1
- ICIT transport: 1, 1
- Glutathione metabolism: 1, 1
- Raffinose Metabolism: 1, 1
- Channel-type facilitator: 1, 6
- Nicotinate and nicotinamide metabolism: 1, 1
- tRNA charging: 1, 1
- Methylglyoxal Metabolism: 1, 1
- 1 2 Propanediol Catabolism: 1, 1
- Inositol Metabolism: 1, 1
- CoA Catabolism: 1, 1
- Pentose and glucuronate interconversions: 1, 1
- Pantothenate and CoA biosynthesis: 1, 1
- Vitamins and Cofactor Biosynthesis: 1, 1
- Nucleotides: 1, 1
- Tetrahydrobiopterin: 1, 1
- Urea cycle/amino group metabolism: 1, 1
- Photorespiration/Glyoxylate Degredation: 1, 2
- Thiamine metabolism: 1, 1
- Aminosugar metabolism: 1, 1
- Aminosugars metabolism: 1, 2
- UREA CYCLE: 1, 3
- Redox Metabolism: 1, 3
- Ascorbate and aldarate metabolism: 1, 3
- Transport, Inner Membrane: 1, 9
- Fatty acid elongation: 1, 8
- TCA cycle: 1, 1

Biomass reaction B subtilis biomass  demand: 0.000367 10-Formyltetrahydrofolate + 0.266902 L-Alanine + 0.00467 AMP + 0.193021 L-Arginine + 0.147987 L-Asparagine + 0.148014 L-Aspartate + 105.053 ATP + 0.003205 Calcium + 5e-06 Cardiolipin B subtilis + 0.000251 CDP + 0.001042 CMP + 0.038902 CTP + 0.05699 L-Cysteine + 0.00011 Diglucosyl 1 2 diacylglycerol + 0.022982 DATP + 0.01738 DCTP + 0.017398 DGTP + 0.022899 DTTP + 0.00345 Iron (Fe3+) + 0.00018 GDP + 0.260335 L-Glutamine + 0.260378 L-Glutamate + 0.408288 Glycine + 0.000503 GMP + 0.003624 Glycerol teichoic acid n45 unlinked unsubstituted + 0.002347 Glycerol teichoic acid n45 unlinked D ala substituted + 0.001819 Glycerol teichoic acid n45 unlinked glucose substituted + 0.062667 GTP + 105 H2O + 0.081739 L-Histidine + 0.269905 L-Isoleucine + 0.706312 Potassium + 0.346445 L-Leucine + 7e-06 Lipoteichoic acid n24 linked glucose substituted + 6e-06 Lipoteichoic acid n24 linked N acetyl D glucosamine + 1.8e-05 Lipoteichoic acid n24 linked D alanine substituted + 1.5e-05 Lipoteichoic acid n24 linked unsubstituted + 0.323093 L-Lysine + 2.2e-05 Lysylphophatidylglycerol + 8.6e-05 Monoglucosyl 1 2 diacylglycerol + 0.113326 L-Methionine + 0.101714 Magnesium + 0.000266 Menaquinol 7 + 0.016164 Nicotinamide adenine dinucleotide + 0.000934 Nicotinamide adenine dinucleotide phosphate + 0.000216 Nicotinamide adenine dinucleotide phosphate - reduced + 0.101817 Peptidoglycan subunit of Bacillus subtilis + 0.000176 Phosphatidylglycerol B subtils + 0.175939 L-Phenylalanine + 0.000918 Diphosphate + 0.160642 L-Proline + 0.00056 Phosphatidylethanolamine B subtilis + 0.216213 L-Serine + 6.6e-05 Triglucosyl 1 2 diacylglycerol + 0.003112 Minor teichoic acid acetylgalactosamine glucose phosphate n30 + 0.186317 L-Threonine + 0.054336 L-Tryptophan + 0.110824 L-Tyrosine + 0.041501 UTP + 0.306734 L-Valine => 104.997 ADP + 105 H+ + 104.986 Phosphate